Organism: Bacteroides fragilis 638R
Category: Metabolic
Propagated by homology from PW001871

Summary
Phospholipids are membrane components in E. coli. The major phospholipids of E. coli are phosphatidylethanolamine, phosphatidylglycerol, and cardiolipin. All phospholipids contain sn-glycerol-3-phosphate esterified with fatty acids at the sn-1 and sn-2 positions. The reaction starts from a glycerone phosphate (dihydroxyacetone phosphate) produced in glycolysis. The glycerone phosphate is transformed into an sn-glycerol 3-phosphate (glycerol 3 phosphate) by NADPH-driven glycerol-3-phosphate dehydrogenase. sn-Glycerol 3-phosphate is transformed to a 1-acyl-sn-glycerol 3-phosphate (lysophosphatidic acid). This can be achieved by an sn-glycerol-3-phosphate acyltransferase that interacts either with a long-chain acyl-CoA or with an acyl-[acp]. The 1-acyl-sn-glycerol 3-phosphate is transformed into a 1,2-diacyl-sn-glycerol 3-phosphate (phosphatidic acid) through a 1-acylglycerol-3-phosphate O-acyltransferase. This compound is then converted into a CPD-diacylglycerol through a CTP phosphatidate cytididyltransferase. CPD-diacylglycerol can be transformed either into an L-1-phosphatidylserine or an L-1-phosphatidylglycerol-phosphate through a phosphatidylserine synthase or a phosphatidylglycerophosphate synthase, respectively. The L-1-phosphatidylserine transforms into L-1-phosphatidylethanolamine through a phosphatidylserine decarboxylase. On the other hand, L-1-phosphatidylglycerol-phosphate gets transformed into an L-1-phosphatidyl-glycerol through a phosphatidylglycerophosphatase. These 2 products combine to produce a cardiolipin and an ethanolamine. The L-1 phosphatidyl-glycerol can also interact with cardiolipin synthase resulting in a glycerol and a cardiolipin.

Pathway: Phospholipid Biosynthesis CL(14:0/16:0/14:0/16:1(9Z)) (PW610209)